# Biosynthesis of cofactors - Mangrovimonas sp. YM274
KEGG pathway mang01240
Organism: Mangrovimonas sp. YM274 (Prokaryotes > Bacteria > Bacteroidota > Mangrovimonas)
Genes are placed on KEGG's reference pathway by orthology. The organism may not use every step.
Class: Pathway map

Heme biosynthesis, plants and bacteria, glutamate => heme (module M00121, complete in this genome):
(1) L-Glutamate => L-Glutamyl-tRNA(Glu). tRNA(Glu) + L-Glutamate + ATP <=> L-Glutamyl-tRNA(Glu) + Diphosphate + AMP (R05578, EC 6.1.1.17). Catalysed by glutamyl-tRNA synthetase: gltX (RBH95_00970).
(2) L-Glutamyl-tRNA(Glu) => (S)-4-Amino-5-oxopentanoate. L-Glutamyl-tRNA(Glu) + NADPH + H+ <=> (S)-4-Amino-5-oxopentanoate + tRNA(Glu) + NADP+ (R04109, EC 1.2.1.70). Catalysed by glutamyl-tRNA reductase: hemA (RBH95_00465).
(3) (S)-4-Amino-5-oxopentanoate => 5-Aminolevulinate. 5-Aminolevulinate <=> (S)-4-Amino-5-oxopentanoate (R02272, EC 5.4.3.8). Catalysed by glutamate-1-semialdehyde 2,1-aminomutase: hemL (RBH95_04460).
(4) 5-Aminolevulinate => Porphobilinogen. 2 5-Aminolevulinate <=> Porphobilinogen + 2 H2O (R00036, EC 4.2.1.24). Catalysed by porphobilinogen synthase: hemB (RBH95_00500).
(5) Porphobilinogen => Hydroxymethylbilane. 4 Porphobilinogen + H2O <=> Hydroxymethylbilane + 4 Ammonia (R00084, EC 2.5.1.61). Catalysed by hydroxymethylbilane synthase: hemC (RBH95_00470).
(6) Hydroxymethylbilane => Uroporphyrinogen III. Hydroxymethylbilane <=> Uroporphyrinogen III + H2O (R03165, EC 4.2.1.75). Catalysed by uroporphyrinogen-III synthase: RBH95_02890.
(7) Uroporphyrinogen III => Coproporphyrinogen III. Uroporphyrinogen III <=> Coproporphyrinogen III + 4 CO2 (R03197, EC 4.1.1.37). Catalysed by uroporphyrinogen decarboxylase: hemE (RBH95_00475).
(8) Coproporphyrinogen III => Protoporphyrinogen IX. Coproporphyrinogen III + Oxygen <=> Protoporphyrinogen IX + 2 CO2 + 2 H2O (R03220, EC 1.3.3.3). Catalysed by coproporphyrinogen III oxidase: hemF (RBH95_00490). Alternatively: Coproporphyrinogen III + 2 S-Adenosyl-L-methionine <=> Protoporphyrinogen IX + 2 CO2 + 2 L-Methionine + 2 5'-Deoxyadenosine (R06895, EC 1.3.98.3). Catalysed by oxygen-independent coproporphyrinogen III oxidase: hemN (RBH95_13140).
(9) Protoporphyrinogen IX => Protoporphyrin. Protoporphyrinogen IX + 3 Acceptor <=> Protoporphyrin + 3 Reduced acceptor (R12605, EC 1.3.99.-). Catalysed by protoporphyrinogen IX oxidase: RBH95_00440.
(10) Protoporphyrin => Heme. Protoporphyrin + Fe2+ <=> Heme + 2 H+ (R00310, EC 4.98.1.1). Catalysed by protoporphyrin/coproporphyrin ferrochelatase: hemH (RBH95_00450).

Pyrimidine ribonucleotide biosynthesis, UMP => UDP/UTP,CDP/CTP (module M00052, complete in this genome):
(1) UMP <=> UDP. ATP + UMP <=> ADP + UDP (R00158, EC 2.7.4.22). Catalysed by uridylate kinase: pyrH (RBH95_15930).
(2) UDP <=> UTP. ATP + UDP <=> ADP + UTP (R00156, EC 2.7.4.6). Catalysed by nucleoside-diphosphate kinase: RBH95_11715.
(3) UTP => CTP. ATP + UTP + Ammonia <=> ADP + Orthophosphate + CTP (R00571, EC 6.3.4.2). Catalysed by CTP synthase: RBH95_05460. Alternatively: ATP + UTP + L-Glutamine + H2O <=> ADP + Orthophosphate + CTP + L-Glutamate (R00573, EC 6.3.4.2). Catalysed by CTP synthase: RBH95_05460.
(4) CTP <=> CDP. ATP + CDP <=> ADP + CTP (R00570, EC 2.7.4.6). Catalysed by nucleoside-diphosphate kinase: RBH95_11715.

NAD biosynthesis, aspartate => quinolinate => NAD (module M00115, complete in this genome):
(1) L-Aspartate => Iminoaspartate. L-Aspartate + Oxygen <=> Iminoaspartate + Hydrogen peroxide (R00481, EC 1.4.3.16). Catalysed by L-aspartate oxidase: nadB (RBH95_05360).
(2) Iminoaspartate => Quinolinate. Quinolinate + 2 H2O + Orthophosphate <=> Iminoaspartate + Glycerone phosphate (R04292, EC 2.5.1.72). Catalysed by quinolinate synthase: nadA (RBH95_05355).
(3) Quinolinate => Nicotinate D-ribonucleotide. Nicotinate D-ribonucleotide + Diphosphate + CO2 <=> Quinolinate + 5-Phospho-alpha-D-ribose 1-diphosphate (R03348, EC 2.4.2.19). Catalysed by nicotinate-nucleotide pyrophosphorylase (carboxylating): nadC (RBH95_11060).
(4) Nicotinate D-ribonucleotide => Deamino-NAD+. ATP + Nicotinate D-ribonucleotide <=> Diphosphate + Deamino-NAD+ (R03005, EC 2.7.7.18). Catalysed by nicotinate-nucleotide adenylyltransferase: nadD (RBH95_02305).
(5) Deamino-NAD+ => NAD+. ATP + Deamino-NAD+ + Ammonia <=> AMP + Diphosphate + NAD+ (R00189, EC 6.3.1.5). Catalysed by NAD+ synthase: nadE (RBH95_04320).

Coenzyme A biosynthesis, pantothenate => CoA (module M00120, complete in this genome):
(1) Pantothenate => D-4'-Phosphopantothenate. ATP + Pantothenate <=> ADP + D-4'-Phosphopantothenate (R03018, EC 2.7.1.33). Catalysed by type III pantothenate kinase: RBH95_15305.
(2) D-4'-Phosphopantothenate => (R)-4'-Phosphopantothenoyl-L-cysteine. CTP + D-4'-Phosphopantothenate + L-Cysteine <=> CMP + Diphosphate + (R)-4'-Phosphopantothenoyl-L-cysteine (R04231, EC 6.3.2.5). Catalysed by phosphopantothenoylcysteine decarboxylase / phosphopantothenate---cysteine ligase: coaBC (RBH95_10675).
(3) (R)-4'-Phosphopantothenoyl-L-cysteine => Pantetheine 4'-phosphate. (R)-4'-Phosphopantothenoyl-L-cysteine <=> Pantetheine 4'-phosphate + CO2 (R03269, EC 4.1.1.36). Catalysed by phosphopantothenoylcysteine decarboxylase / phosphopantothenate---cysteine ligase: coaBC.
(4) Pantetheine 4'-phosphate => Dephospho-CoA. ATP + Pantetheine 4'-phosphate <=> Diphosphate + Dephospho-CoA (R03035, EC 2.7.7.3). Catalysed by pantetheine-phosphate adenylyltransferase: coaD (RBH95_04940).
(5) Dephospho-CoA => CoA. ATP + Dephospho-CoA <=> ADP + CoA (R00130, EC 2.7.1.24). Catalysed by dephospho-CoA kinase: coaE (RBH95_10630).

Adenine ribonucleotide biosynthesis, IMP => ADP,ATP (module M00049, complete in this genome):
(1) IMP => N6-(1,2-Dicarboxyethyl)-AMP. GTP + IMP + L-Aspartate <=> GDP + Orthophosphate + N6-(1,2-Dicarboxyethyl)-AMP (R01135, EC 6.3.4.4). Catalysed by adenylosuccinate synthase: RBH95_11800.
(2) N6-(1,2-Dicarboxyethyl)-AMP => AMP. N6-(1,2-Dicarboxyethyl)-AMP <=> Fumarate + AMP (R01083, EC 4.3.2.2). Catalysed by adenylosuccinate lyase: purB (RBH95_06330).
(3) AMP => ADP. ATP + AMP <=> 2 ADP (R00127, EC 2.7.4.3). Catalysed by adenylate kinase: RBH95_04795.
(4) ADP => ATP. ATP + NDP <=> ADP + Nucleoside triphosphate (R00331, EC 2.7.4.6). Catalysed by nucleoside-diphosphate kinase: RBH95_11715.

C1-unit interconversion, prokaryotes (module M00140, complete in this genome):
(1) Tetrahydrofolate => 5,10-Methylenetetrahydrofolate. 5,10-Methylenetetrahydrofolate + Glycine + H2O <=> Tetrahydrofolate + L-Serine (R00945, EC 2.1.2.1). Catalysed by glycine hydroxymethyltransferase: glyA (RBH95_10515).
(2) 5,10-Methylenetetrahydrofolate <=> 5,10-Methenyltetrahydrofolate. 5,10-Methylenetetrahydrofolate + NADP+ <=> 5,10-Methenyltetrahydrofolate + NADPH (R01220, EC 1.5.1.5). Catalysed by methylenetetrahydrofolate dehydrogenase (NADP+) / methenyltetrahydrofolate cyclohydrolase: folD (RBH95_12480).
(3) 5,10-Methenyltetrahydrofolate <=> 10-Formyltetrahydrofolate. 5,10-Methenyltetrahydrofolate + H2O <=> 10-Formyltetrahydrofolate + H+ (R01655, EC 3.5.4.9). Catalysed by methylenetetrahydrofolate dehydrogenase (NADP+) / methenyltetrahydrofolate cyclohydrolase: folD.
(4) 10-Formyltetrahydrofolate => Tetrahydrofolate. Tetrahydrofolate + Formate + ATP <=> ADP + Orthophosphate + 10-Formyltetrahydrofolate (R00943, EC 6.3.4.3). Catalysed by formate--tetrahydrofolate ligase: RBH95_03095.

Lipoic acid biosynthesis, plants and bacteria, octanoyl-ACP => dihydrolipoyl-E2/H (module M00881, complete in this genome):
(1) Octanoyl-[acp] => [Lipoyl-carrier protein E2]-N6-octanoyl-L-lysine. Octanoyl-[acp] + Lipoyl-carrier protein E2 <=> [Lipoyl-carrier protein E2]-N6-octanoyl-L-lysine + Acyl-carrier protein (R12427, EC 2.3.1.181). Catalysed by lipoyl(octanoyl) transferase: lipB (RBH95_04505).
(2) [Lipoyl-carrier protein E2]-N6-octanoyl-L-lysine => Enzyme N6-(dihydrolipoyl)lysine. [Lipoyl-carrier protein E2]-N6-octanoyl-L-lysine + [Fe-S] cluster scaffold protein carrying a [4Fe-4S]2+ cluster + 2 S-Adenosyl-L-methionine + 2 Reduced [2Fe-2S] ferredoxin + 8 H+ <=> Enzyme N6-(dihydrolipoyl)lysine + [Fe-S] cluster scaffold protein + 2 Hydrogen sulfide + 4 Fe2+ + 2 L-Methionine + 2 5'-Deoxyadenosine + 2 Oxidized [2Fe-2S] ferredoxin (R12423, EC 2.8.1.8). Catalysed by lipoyl synthase: lipA (RBH95_14540).
(3) From the substrate of step 1: Octanoyl-[acp] => [Glycine cleavage system H]-N6-octanoyl-L-lysine. Octanoyl-[acp] + Glycine cleavage system H <=> [Glycine cleavage system H]-N6-octanoyl-L-lysine + Acyl-carrier protein (R12428, EC 2.3.1.181). Catalysed by lipoyl(octanoyl) transferase: lipB.
(4) [Glycine cleavage system H]-N6-octanoyl-L-lysine => Dihydrolipoylprotein. [Glycine cleavage system H]-N6-octanoyl-L-lysine + [Fe-S] cluster scaffold protein carrying a [4Fe-4S]2+ cluster + 2 S-Adenosyl-L-methionine + 2 Reduced [2Fe-2S] ferredoxin + 8 H+ <=> Dihydrolipoylprotein + [Fe-S] cluster scaffold protein + 2 Hydrogen sulfide + 4 Fe2+ + 2 L-Methionine + 2 5'-Deoxyadenosine + 2 Oxidized [2Fe-2S] ferredoxin (R12424, EC 2.8.1.8). Catalysed by lipoyl synthase: lipA.

Riboflavin biosynthesis, plants and bacteria, GTP => riboflavin/FMN/FAD (module M00125, partly present):
(1) GTP => 2,5-Diamino-6-(5-phospho-D-ribosylamino)pyrimidin-4(3H)-one. GTP + 4 H2O <=> Formate + 2,5-Diamino-6-(5-phospho-D-ribosylamino)pyrimidin-4(3H)-one + 2 Orthophosphate (R00425, EC 3.5.4.25). Catalysed by 3,4-dihydroxy 2-butanone 4-phosphate synthase / GTP cyclohydrolase II: ribB (RBH95_07545).
(2) 2,5-Diamino-6-(5-phospho-D-ribosylamino)pyrimidin-4(3H)-one => 5-Amino-6-(5'-phosphoribosylamino)uracil. 2,5-Diamino-6-(5-phospho-D-ribosylamino)pyrimidin-4(3H)-one + H2O <=> 5-Amino-6-(5'-phosphoribosylamino)uracil + Ammonia (R03459, EC 3.5.4.26). Catalysed by diaminohydroxyphosphoribosylaminopyrimidine deaminase / 5-amino-6-(5-phosphoribosylamino)uracil reductase: ribD (RBH95_10740).
(3) 5-Amino-6-(5'-phosphoribosylamino)uracil => 5-Amino-6-(5'-phospho-D-ribitylamino)uracil. 5-Amino-6-(5'-phospho-D-ribitylamino)uracil + NADP+ <=> 5-Amino-6-(5'-phosphoribosylamino)uracil + NADPH + H+ (R03458, EC 1.1.1.193). Catalysed by diaminohydroxyphosphoribosylaminopyrimidine deaminase / 5-amino-6-(5-phosphoribosylamino)uracil reductase: ribD.
(4) 5-Amino-6-(5'-phospho-D-ribitylamino)uracil => 5-Amino-6-(1-D-ribitylamino)uracil. Reaction R07280. No gene is listed for this step.
(5) New starting compound: D-Ribulose 5-phosphate => L-3,4-Dihydroxybutan-2-one 4-phosphate. D-Ribulose 5-phosphate <=> L-3,4-Dihydroxybutan-2-one 4-phosphate + Formate (R07281, EC 4.1.99.12). Catalysed by 3,4-dihydroxy 2-butanone 4-phosphate synthase / GTP cyclohydrolase II: ribB.
(6) 5-Amino-6-(1-D-ribitylamino)uracil + L-3,4-Dihydroxybutan-2-one 4-phosphate => 6,7-Dimethyl-8-(D-ribityl)lumazine. 5-Amino-6-(1-D-ribitylamino)uracil + L-3,4-Dihydroxybutan-2-one 4-phosphate <=> 6,7-Dimethyl-8-(D-ribityl)lumazine + 2 H2O + Orthophosphate (R04457, EC 2.5.1.78). Catalysed by 6,7-dimethyl-8-ribityllumazine synthase: ribH (RBH95_11690).
(7) 6,7-Dimethyl-8-(D-ribityl)lumazine => Riboflavin. 2 6,7-Dimethyl-8-(D-ribityl)lumazine <=> Riboflavin + 5-Amino-6-(1-D-ribitylamino)uracil (R00066, EC 2.5.1.9). Catalysed by riboflavin synthase: RBH95_01645.
(8) Riboflavin => FMN. ATP + Riboflavin <=> ADP + FMN (R00549, EC 2.7.1.26). Catalysed by riboflavin kinase / FMN adenylyltransferase: RBH95_16310.
(9) FMN => FAD. ATP + FMN <=> Diphosphate + FAD (R00161, EC 2.7.7.2). Catalysed by riboflavin kinase / FMN adenylyltransferase: RBH95_16310.

Pimeloyl-ACP biosynthesis, BioC-BioH pathway, malonyl-ACP => pimeloyl-ACP (module M00572, partly present):
(1) Malonyl-[acyl-carrier protein] => Malonyl-[acp] methyl ester. Reaction R09543. No gene is listed for this step.
(2) Malonyl-[acp] methyl ester => 3-Ketoglutaryl-[acp] methyl ester. Malonyl-[acp] methyl ester + Malonyl-[acyl-carrier protein] <=> 3-Ketoglutaryl-[acp] methyl ester + CO2 + Acyl-carrier protein (R10115, EC 2.3.1.179, 2.3.1.41). Catalysed by 3-oxoacyl-[acyl-carrier-protein] synthase I: RBH95_03625, RBH95_03685, RBH95_03705; 3-oxoacyl-[acyl-carrier-protein] synthase II: fabF (RBH95_01875).
(3) 3-Ketoglutaryl-[acp] methyl ester => 3-Hydroxyglutaryl-[acp] methyl ester. 3-Ketoglutaryl-[acp] methyl ester + NADPH + H+ <=> 3-Hydroxyglutaryl-[acp] methyl ester + NADP+ (R10116, EC 1.1.1.100). Catalysed by 3-oxoacyl-[acyl-carrier protein] reductase: fabG (RBH95_03620), fabG (RBH95_09045), RBH95_14605.
(4) 3-Hydroxyglutaryl-[acp] methyl ester => Enoylglutaryl-[acp] methyl ester. 3-Hydroxyglutaryl-[acp] methyl ester <=> Enoylglutaryl-[acp] methyl ester + H2O (R10117, EC 4.2.1.59). Catalysed by 3-hydroxyacyl-[acyl-carrier-protein] dehydratase: RBH95_03735.
(5) Enoylglutaryl-[acp] methyl ester => Glutaryl-[acp] methyl ester. Enoylglutaryl-[acp] methyl ester + NADPH + H+ <=> Glutaryl-[acp] methyl ester + NADP+ (R10118, EC 1.3.1.10). Catalysed by enoyl-[acyl-carrier protein] reductase I: RBH95_10660.
(6) Glutaryl-[acp] methyl ester => 3-Ketopimeloyl-[acp] methyl ester. Glutaryl-[acp] methyl ester + Malonyl-[acyl-carrier protein] <=> 3-Ketopimeloyl-[acp] methyl ester + CO2 + Acyl-carrier protein (R10119, EC 2.3.1.179, 2.3.1.41). Catalysed by 3-oxoacyl-[acyl-carrier-protein] synthase I: RBH95_03625, RBH95_03685, RBH95_03705; 3-oxoacyl-[acyl-carrier-protein] synthase II: fabF.
(7) 3-Ketopimeloyl-[acp] methyl ester => 3-Hydroxypimeloyl-[acp] methyl ester. 3-Ketopimeloyl-[acp] methyl ester + NADPH + H+ <=> 3-Hydroxypimeloyl-[acp] methyl ester + NADP+ (R10120, EC 1.1.1.100). Catalysed by 3-oxoacyl-[acyl-carrier protein] reductase: fabG, RBH95_14605.
(8) 3-Hydroxypimeloyl-[acp] methyl ester => Enoylpimeloyl-[acp] methyl ester. 3-Hydroxypimeloyl-[acp] methyl ester <=> Enoylpimeloyl-[acp] methyl ester + H2O (R10121, EC 4.2.1.59). Catalysed by 3-hydroxyacyl-[acyl-carrier-protein] dehydratase: RBH95_03735.
(9) Enoylpimeloyl-[acp] methyl ester => Pimeloyl-[acyl-carrier protein] methyl ester. Enoylpimeloyl-[acp] methyl ester + NADPH + H+ <=> Pimeloyl-[acyl-carrier protein] methyl ester + NADP+ (R10122, EC 1.3.1.10). Catalysed by enoyl-[acyl-carrier protein] reductase I: RBH95_10660.
(10) Pimeloyl-[acyl-carrier protein] methyl ester => Pimeloyl-[acyl-carrier protein]. Reaction R09725. No gene is listed for this step.

Tetrahydrofolate biosynthesis, GTP => THF (module M00126, partly present):
(1) GTP => Formamidopyrimidine nucleoside triphosphate. GTP + H2O <=> Formamidopyrimidine nucleoside triphosphate (R00428, EC 3.5.4.16). Catalysed by GTP cyclohydrolase IA: folE (RBH95_08755), folE (RBH95_12375).
(2) Formamidopyrimidine nucleoside triphosphate => 2,5-Diaminopyrimidine nucleoside triphosphate. Formamidopyrimidine nucleoside triphosphate + H2O <=> 2,5-Diaminopyrimidine nucleoside triphosphate + Formate (R05046, EC 3.5.4.16). Catalysed by GTP cyclohydrolase IA: folE.
(3) 2,5-Diaminopyrimidine nucleoside triphosphate <=> 2,5-Diamino-6-(5'-triphosphoryl-3',4'-trihydroxy-2'-oxopentyl)-amino-4-oxopyrimidine (R05048, EC 3.5.4.16). Catalysed by GTP cyclohydrolase IA: folE.
(4) 2,5-Diamino-6-(5'-triphosphoryl-3',4'-trihydroxy-2'-oxopentyl)-amino-4-oxopyrimidine => 7,8-Dihydroneopterin 3'-triphosphate. 7,8-Dihydroneopterin 3'-triphosphate + H2O <=> 2,5-Diamino-6-(5'-triphosphoryl-3',4'-trihydroxy-2'-oxopentyl)-amino-4-oxopyrimidine (R04639, EC 3.5.4.16). Catalysed by GTP cyclohydrolase IA: folE.
(5) 7,8-Dihydroneopterin 3'-triphosphate => Dihydroneopterin phosphate. Reaction R04638. No gene is listed for this step.
(6) Dihydroneopterin phosphate => 7,8-Dihydroneopterin. Reaction R04621. No gene is listed for this step.
Alternative to steps 5-6: 7,8-Dihydroneopterin 3'-triphosphate => 7,8-Dihydroneopterin. 7,8-Dihydroneopterin 3'-triphosphate + 3 H2O <=> 7,8-Dihydroneopterin + 3 Orthophosphate (R04620, EC 3.1.3.1). Catalysed by alkaline phosphatase: RBH95_13270.
(7) 7,8-Dihydroneopterin => 6-(Hydroxymethyl)-7,8-dihydropterin. 7,8-Dihydroneopterin <=> Glycolaldehyde + 6-(Hydroxymethyl)-7,8-dihydropterin (R03504, EC 4.1.2.25). Catalysed by 7,8-dihydroneopterin aldolase/epimerase/oxygenase: folB (RBH95_01005).
(8) 6-(Hydroxymethyl)-7,8-dihydropterin => 6-Hydroxymethyl-7,8-dihydropterin diphosphate. Reaction R03503. No gene is listed for this step.
(9) From the product of step 7: 6-(Hydroxymethyl)-7,8-dihydropterin => Dihydropteroate. 6-(Hydroxymethyl)-7,8-dihydropterin + 4-Aminobenzoate <=> Dihydropteroate + H2O (R03066, EC 2.5.1.15). Catalysed by dihydropteroate synthase: folP (RBH95_07440).
(10) From the product of step 8: 6-Hydroxymethyl-7,8-dihydropterin diphosphate => Dihydropteroate. 6-Hydroxymethyl-7,8-dihydropterin diphosphate + 4-Aminobenzoate <=> Diphosphate + Dihydropteroate (R03067, EC 2.5.1.15). Catalysed by dihydropteroate synthase: folP.
(11) Dihydropteroate => Dihydrofolate. ATP + Dihydropteroate + L-Glutamate <=> ADP + Orthophosphate + Dihydrofolate (R02237, EC 6.3.2.12, 6.3.2.17). Catalysed by dihydrofolate synthase / folylpolyglutamate synthase: RBH95_04625.
(12) Dihydrofolate <=> Tetrahydrofolate. Tetrahydrofolate + NAD+ <=> Dihydrofolate + NADH + H+ (R00936, EC 1.5.1.3). Catalysed by dihydrofolate reductase: RBH95_03850. Alternatively: Tetrahydrofolate + NADP+ <=> Dihydrofolate + NADPH + H+ (R00939, EC 1.5.1.3). Catalysed by dihydrofolate reductase: RBH95_03850.

NAD biosynthesis, tryptophan => quinolinate => NAD (module M00912, partly present):
(1) L-Tryptophan => L-Formylkynurenine. L-Tryptophan + Oxygen <=> L-Formylkynurenine (R00678, EC 1.13.11.11). Catalysed by tryptophan 2,3-dioxygenase: RBH95_02540.
(2) L-Formylkynurenine => L-Kynurenine. Reaction R01959. No gene is listed for this step.
(3) L-Kynurenine => 3-Hydroxy-L-kynurenine. L-Kynurenine + Oxygen + NADPH + H+ <=> 3-Hydroxy-L-kynurenine + NADP+ + H2O (R01960, EC 1.14.13.9). Catalysed by kynurenine 3-monooxygenase: RBH95_14590.
(4) 3-Hydroxy-L-kynurenine => 3-Hydroxyanthranilate. 3-Hydroxy-L-kynurenine + H2O <=> 3-Hydroxyanthranilate + L-Alanine (R02668, EC 3.7.1.3). Catalysed by kynureninase: kynU (RBH95_14585).
(5) 3-Hydroxyanthranilate => 2-Amino-3-carboxymuconate semialdehyde. 3-Hydroxyanthranilate + Oxygen <=> 2-Amino-3-carboxymuconate semialdehyde (R02665, EC 1.13.11.6). Catalysed by 3-hydroxyanthranilate 3,4-dioxygenase: RBH95_14610.
(6) 2-Amino-3-carboxymuconate semialdehyde => Quinolinate. Quinolinate + H2O <=> 2-Amino-3-carboxymuconate semialdehyde (R04293). Non-enzymatic.
(7) Quinolinate => Nicotinate D-ribonucleotide. Reaction R03348 (nadC), as in step 3 of module M00115.
(8) Nicotinate D-ribonucleotide => Deamino-NAD+. Reaction R03005 (nadD), as in step 4 of module M00115.
(9) Deamino-NAD+ => NAD+. Reaction R00189 (nadE), as in step 5 of module M00115.

De novo pyrimidine biosynthesis, glutamine (+ PRPP) => UMP (module M00051, partly present):
(1) L-Glutamine => Carbamoyl phosphate. 2 ATP + L-Glutamine + HCO3- + H2O <=> 2 ADP + Orthophosphate + L-Glutamate + Carbamoyl phosphate (R00575, EC 6.3.5.5). Catalysed by carbamoyl-phosphate synthase large subunit: carB (RBH95_06255), RBH95_08895; carbamoyl-phosphate synthase small subunit: carA (RBH95_12595).
(2) Carbamoyl phosphate => N-Carbamoyl-L-aspartate. Carbamoyl phosphate + L-Aspartate <=> Orthophosphate + N-Carbamoyl-L-aspartate (R01397, EC 2.1.3.2). Catalysed by aspartate carbamoyltransferase catalytic subunit: RBH95_10135.
(3) N-Carbamoyl-L-aspartate => (S)-Dihydroorotate. (S)-Dihydroorotate + H2O <=> N-Carbamoyl-L-aspartate (R01993, EC 3.5.2.3). Catalysed by dihydroorotase: RBH95_02905, RBH95_08715.
(4) (S)-Dihydroorotate => Orotate. (S)-Dihydroorotate + Quinone <=> Orotate + Hydroquinone (R01868, EC 1.3.5.2). Catalysed by dihydroorotate dehydrogenase: RBH95_06435.
(5) Orotate + 5-Phospho-alpha-D-ribose 1-diphosphate => Orotidine 5'-phosphate. Orotidine 5'-phosphate + Diphosphate <=> Orotate + 5-Phospho-alpha-D-ribose 1-diphosphate (R01870, EC 2.4.2.10). Catalysed by orotate phosphoribosyltransferase: pyrE (RBH95_12530).
(6) Orotidine 5'-phosphate => UMP. Orotidine 5'-phosphate <=> UMP + CO2 (R00965, EC 4.1.1.23). Catalysed by orotidine-5'-phosphate decarboxylase: pyrF (RBH95_12235).

Menaquinone biosynthesis, chorismate (+ polyprenyl-PP) => menaquinol (module M00116, partly present):
(1) Chorismate <=> Isochorismate. Reaction R01717. No gene is listed for this step.
(2) Isochorismate => 2-Succinyl-5-enolpyruvyl-6-hydroxy-3-cyclohexene-1-carboxylate. Isochorismate + 2-Oxoglutarate <=> 2-Succinyl-5-enolpyruvyl-6-hydroxy-3-cyclohexene-1-carboxylate + CO2 (R08165, EC 2.2.1.9). Catalysed by 2-succinyl-5-enolpyruvyl-6-hydroxy-3-cyclohexene-1-carboxylate synthase: menD (RBH95_10250).
(3) 2-Succinyl-5-enolpyruvyl-6-hydroxy-3-cyclohexene-1-carboxylate => (1R,6R)-6-Hydroxy-2-succinylcyclohexa-2,4-diene-1-carboxylate. Reaction R08166. No gene is listed for this step.
(4) (1R,6R)-6-Hydroxy-2-succinylcyclohexa-2,4-diene-1-carboxylate => 2-Succinylbenzoate. Reaction R04031. No gene is listed for this step.
(5) 2-Succinylbenzoate => 2-Succinylbenzoyl-CoA. ATP + 2-Succinylbenzoate + CoA <=> AMP + Diphosphate + 2-Succinylbenzoyl-CoA (R04030, EC 6.2.1.26). Catalysed by o-succinylbenzoate---CoA ligase: RBH95_10185.
(6) 2-Succinylbenzoyl-CoA => 1,4-Dihydroxy-2-naphthoyl-CoA. 2-Succinylbenzoyl-CoA <=> 1,4-Dihydroxy-2-naphthoyl-CoA + H2O (R07263, EC 4.1.3.36). Catalysed by naphthoate synthase: RBH95_10230.
(7) 1,4-Dihydroxy-2-naphthoyl-CoA => 1,4-Dihydroxy-2-naphthoate. 1,4-Dihydroxy-2-naphthoyl-CoA + H2O <=> 1,4-Dihydroxy-2-naphthoate + CoA (R07262, EC 3.1.2.28). Catalysed by 1,4-dihydroxy-2-naphthoyl-CoA hydrolase: RBH95_10260.
(8) 1,4-Dihydroxy-2-naphthoate + all-trans-Polyprenyl diphosphate => Demethylmenaquinol. all-trans-Polyprenyl diphosphate + 1,4-Dihydroxy-2-naphthoate <=> Demethylmenaquinol + Diphosphate + CO2 (R10757, EC 2.5.1.74). Catalysed by 1,4-dihydroxy-2-naphthoate polyprenyltransferase: menA (RBH95_10225).
(9) Demethylmenaquinol => Menaquinol. Demethylmenaquinol + S-Adenosyl-L-methionine <=> Menaquinol + S-Adenosyl-L-homocysteine (R09736, EC 2.1.1.163). Catalysed by demethylmenaquinone methyltransferase / 2-methoxy-6-polyprenyl-1,4-benzoquinol methylase: ubiE (RBH95_14830).

Pantothenate biosynthesis, valine/L-aspartate => pantothenate (module M00119, partly present):
(1) L-Valine <=> 3-Methyl-2-oxobutanoic acid. L-Valine + 2-Oxoglutarate <=> 3-Methyl-2-oxobutanoic acid + L-Glutamate (R01214, EC 2.6.1.42). Catalysed by branched-chain amino acid aminotransferase: RBH95_04420, RBH95_06995, RBH95_12130.
(2) 3-Methyl-2-oxobutanoic acid => 2-Dehydropantoate. 5,10-Methylenetetrahydrofolate + 3-Methyl-2-oxobutanoic acid + H2O <=> Tetrahydrofolate + 2-Dehydropantoate (R01226, EC 2.1.2.11). Catalysed by 3-methyl-2-oxobutanoate hydroxymethyltransferase: panB (RBH95_10310).
(3) 2-Dehydropantoate => (R)-Pantoate. Reaction R02472. No gene is listed for this step.
(4) New starting compound: L-Aspartate => beta-Alanine. L-Aspartate <=> beta-Alanine + CO2 (R00489, EC 4.1.1.11). Catalysed by aspartate 1-decarboxylase: RBH95_02455.
(5) (R)-Pantoate + beta-Alanine => Pantothenate. ATP + (R)-Pantoate + beta-Alanine <=> AMP + Diphosphate + Pantothenate (R02473, EC 6.3.2.1). Catalysed by pantoate--beta-alanine ligase: panC (RBH95_02450).

Further reactions:
Uroporphyrinogen III => Precorrin 2. 2 S-Adenosyl-L-methionine + Uroporphyrinogen III <=> 2 S-Adenosyl-L-homocysteine + Precorrin 2 (R03194, EC 2.1.1.107). Catalysed by uroporphyrin-III C-methyltransferase: cobA (RBH95_04165).
Thiamin monophosphate => Thiamin diphosphate. ATP + Thiamin monophosphate <=> ADP + Thiamin diphosphate (R00617, EC 2.7.4.16). Catalysed by thiamine-monophosphate kinase: thiL (RBH95_00105).
2-Methoxy-6-all-trans-polyprenyl-1,4-benzoquinol => 5-Methoxy-2-methyl-3-(all-trans-polyprenyl)benzene-1,4-diol. S-Adenosyl-L-methionine + 2-Methoxy-6-all-trans-polyprenyl-1,4-benzoquinol <=> S-Adenosyl-L-homocysteine + 5-Methoxy-2-methyl-3-(all-trans-polyprenyl)benzene-1,4-diol (R09737, EC 2.1.1.201). Catalysed by demethylmenaquinone methyltransferase / 2-methoxy-6-polyprenyl-1,4-benzoquinol methylase: ubiE.
Cob(II)yrinate a,c diamide => Adenosyl cobyrinate a,c diamide. 2 ATP + 2 Cob(II)yrinate a,c diamide + [Reduced NADPH---hemoprotein reductase] <=> 2 Triphosphate + 2 Adenosyl cobyrinate a,c diamide + [Oxidized NADPH---hemoprotein reductase] (R12184, EC 2.5.1.17). Catalysed by cob(I)alamin adenosyltransferase: RBH95_05565.
Coproporphyrin III => Fe-coproporphyrin III. Fe-coproporphyrin III + 2 H+ <=> Coproporphyrin III + Fe2+ (R11329, EC 4.99.1.9). Catalysed by protoporphyrin/coproporphyrin ferrochelatase: hemH.
D-Fructose 6-phosphate => D-Mannose 6-phosphate. D-Mannose 6-phosphate <=> D-Fructose 6-phosphate (R00772, EC 5.3.1.8). Catalysed by mannose-6-phosphate isomerase: RBH95_05190.
UDP-glucose => UDP-glucuronate. UDP-glucose + H2O + 2 NAD+ <=> UDP-glucuronate + 2 NADH + 2 H+ (R00286, EC 1.1.1.22). Catalysed by UDPglucose 6-dehydrogenase: RBH95_15090.
beta-D-Glucuronoside => D-Glucuronate. H2O + beta-D-Glucuronoside <=> D-Glucuronate + Alcohol (R01478, EC 3.2.1.31). Catalysed by beta-glucuronidase: RBH95_13295.
2-Oxo-3-hydroxy-4-phosphobutanoate <=> O-Phospho-4-hydroxy-L-threonine. O-Phospho-4-hydroxy-L-threonine + 2-Oxoglutarate <=> 2-Oxo-3-hydroxy-4-phosphobutanoate + L-Glutamate (R05085, EC 2.6.1.52). Catalysed by phosphoserine aminotransferase: serC (RBH95_08795).
3-Amino-2-oxopropyl phosphate => Pyridoxine phosphate. 3-Amino-2-oxopropyl phosphate + 1-Deoxy-D-xylulose 5-phosphate <=> Pyridoxine phosphate + Orthophosphate + 2 H2O (R05838, EC 2.6.99.2). Catalysed by pyridoxine 5-phosphate synthase: RBH95_03485.
Pyridoxine phosphate => Pyridoxal phosphate. Pyridoxine phosphate + Oxygen <=> Hydrogen peroxide + Pyridoxal phosphate (R00278, EC 1.4.3.5). Catalysed by pyridoxamine 5'-phosphate oxidase: pdxH (RBH95_10115).
Thiamin monophosphate => Thiamine. Thiamin monophosphate + H2O <=> Thiamine + Orthophosphate (R02135, EC 3.1.3.1). Catalysed by alkaline phosphatase: RBH95_13270.
GTP => (8S)-3',8-Cyclo-7,8-dihydroguanosine 5'-triphosphate. GTP + S-Adenosyl-L-methionine + Reduced acceptor <=> (8S)-3',8-Cyclo-7,8-dihydroguanosine 5'-triphosphate + 5'-Deoxyadenosine + L-Methionine + Acceptor (R09394, EC 4.1.99.22). Catalysed by GTP 3',8-cyclase: moaA (RBH95_08190).
Precursor Z => Molybdopterin. Precursor Z + 2 Thiocarboxy-[sulfur-carrier protein] <=> Molybdopterin + 2 Sulfur-carrier protein (R09395, EC 2.8.1.12). Catalysed by molybdopterin synthase catalytic subunit: RBH95_08200.
Adenylated molybdopterin => Molybdoenzyme molybdenum cofactor. Adenylated molybdopterin + Molybdate <=> Molybdoenzyme molybdenum cofactor + AMP + H2O (R09735, EC 2.10.1.1). Catalysed by molybdopterin molybdotransferase: RBH95_08235.
3-Aminopropanal => beta-Alanine. 3-Aminopropanal + NAD+ + H2O <=> beta-Alanine + NADH + H+ (R00904, EC 1.2.1.3). Catalysed by aldehyde dehydrogenase (NAD+): RBH95_03125.
Chorismate => 4-Amino-4-deoxychorismate. Chorismate + L-Glutamine <=> 4-Amino-4-deoxychorismate + L-Glutamate (R01716, EC 2.6.1.85). Catalysed by para-aminobenzoate synthetase component I: pabB (RBH95_10370).
Phylloquinone => Phylloquinol. Phylloquinone + NADH + H+ <=> Phylloquinol + NAD+ (R03816, EC 1.6.5.2). Catalysed by NAD(P)H dehydrogenase (quinone): RBH95_07355.
Heme => Heme O. Heme + H2O + trans,trans-Farnesyl diphosphate <=> Heme O + Diphosphate (R07411, EC 2.5.1.141). Catalysed by heme o synthase: cyoE (RBH95_03320).
Heme O => Heme A. Heme O + H2O + 2 Acceptor <=> Heme A + 2 Reduced acceptor (R07412, EC 1.17.99.9). Catalysed by heme a synthase: RBH95_11905.
GTP => 7,8-Dihydroneopterin 3'-triphosphate. GTP + H2O <=> 7,8-Dihydroneopterin 3'-triphosphate + Formate (R00424, EC 3.5.4.16). Catalysed by GTP cyclohydrolase IA: folE.
7,8-Dihydroneopterin 3'-triphosphate => 6-Pyruvoyltetrahydropterin. 7,8-Dihydroneopterin 3'-triphosphate <=> 6-Pyruvoyltetrahydropterin + Triphosphate (R04286, EC 4.2.3.12). Catalysed by 6-pyruvoyltetrahydropterin/6-carboxytetrahydropterin synthase: RBH95_01795, RBH95_05185.
Menaquinone => Menaquinol. Menaquinone + H+ + NADH <=> Menaquinol + NAD+ (R02964, EC 1.6.5.2). Catalysed by NAD(P)H dehydrogenase (quinone): RBH95_07355.
NAD+ => NADP+. ATP + NAD+ <=> ADP + NADP+ (R00104, EC 2.7.1.23). Catalysed by NAD+ kinase: RBH95_03475.
Dihydrofolate <=> Folate. Dihydrofolate + NAD+ <=> Folate + NADH + H+ (R02235, EC 1.5.1.3). Catalysed by dihydrofolate reductase: RBH95_03850.
Folate => Tetrahydrofolate. Tetrahydrofolate + 2 NAD+ <=> Folate + 2 NADH + 2 H+ (R00937, EC 1.5.1.3). Catalysed by dihydrofolate reductase: RBH95_03850.
Tetrahydrofolate <=> THF-L-glutamate. ATP + Tetrahydrofolate + L-Glutamate <=> ADP + Orthophosphate + THF-L-glutamate (R00942, EC 6.3.2.17). Catalysed by dihydrofolate synthase / folylpolyglutamate synthase: RBH95_04625.
Folate => Tetrahydrofolate. Tetrahydrofolate + 2 NADP+ <=> Folate + 2 NADPH + 2 H+ (R00940, EC 1.5.1.3). Catalysed by dihydrofolate reductase: RBH95_03850.
Dihydrofolate <=> Folate. Dihydrofolate + NADP+ <=> Folate + NADPH + H+ (R02236, EC 1.5.1.3). Catalysed by dihydrofolate reductase: RBH95_03850.
Enzyme N6-(dihydrolipoyl)lysine <=> Enzyme N6-(lipoyl)lysine. Enzyme N6-(dihydrolipoyl)lysine + NAD+ <=> Enzyme N6-(lipoyl)lysine + NADH + H+ (R07618, EC 1.8.1.4). Catalysed by dihydrolipoyl dehydrogenase: lpdA (RBH95_08405), lpdA (RBH95_10405).
L-Methionine => S-Adenosyl-L-methionine. Orthophosphate + Diphosphate + S-Adenosyl-L-methionine <=> ATP + L-Methionine + H2O (R00177, EC 2.5.1.6). Catalysed by S-adenosylmethionine synthetase: metK (RBH95_04000).
Nicotinamide => Nicotinate. Nicotinamide + H2O <=> Nicotinate + Ammonia (R01268, EC 3.5.1.19). Catalysed by nicotinamidase/pyrazinamidase: pncA (RBH95_01060).
Nicotinate => Nicotinate D-ribonucleotide. Nicotinate D-ribonucleotide + Diphosphate + ADP + Orthophosphate <=> Nicotinate + 5-Phospho-alpha-D-ribose 1-diphosphate + ATP + H2O + H+ (R01724, EC 6.3.4.21). Catalysed by nicotinate phosphoribosyltransferase: RBH95_01065.
Cob(I)alamin => Cobamide coenzyme. ATP + Cob(I)alamin <=> Triphosphate + Cobamide coenzyme (R01492, EC 2.5.1.17). Catalysed by cob(I)alamin adenosyltransferase: RBH95_05565.
3-(4-Hydroxyphenyl)pyruvate => Homogentisate. 3-(4-Hydroxyphenyl)pyruvate + Oxygen <=> Homogentisate + CO2 (R02521, EC 1.13.11.27). Catalysed by 4-hydroxyphenylpyruvate dioxygenase: hppD (RBH95_02530).
L-Cysteine => [Enzyme]-S-sulfanylcysteine. [Enzyme]-cysteine + L-Cysteine <=> [Enzyme]-S-sulfanylcysteine + L-Alanine (R07460, EC 2.8.1.7). Catalysed by cysteine desulfurase: RBH95_09750.
7,8-Dihydrobiopterin => Tetrahydrobiopterin. Tetrahydrobiopterin + NADP+ <=> 7,8-Dihydrobiopterin + NADPH + H+ (R11765, EC 1.5.1.3). Catalysed by dihydrofolate reductase: RBH95_03850.
THF-polyglutamate <=> THF-polyglutamate. ATP + THF-polyglutamate(n) + L-Glutamate <=> ADP + Orthophosphate + THF-polyglutamate(n+1) (R04241, EC 6.3.2.17). Catalysed by dihydrofolate synthase / folylpolyglutamate synthase: RBH95_04625.

Modules complete in this genome:
Adenine ribonucleotide biosynthesis, IMP => ADP,ATP (M00049)
Pyrimidine ribonucleotide biosynthesis, UMP => UDP/UTP,CDP/CTP (M00052)
C1-unit interconversion, prokaryotes (M00140)
NAD biosynthesis, aspartate => quinolinate => NAD (M00115)
Coenzyme A biosynthesis, pantothenate => CoA (M00120)
Heme biosynthesis, plants and bacteria, glutamate => heme (M00121)
Lipoic acid biosynthesis, plants and bacteria, octanoyl-ACP => dihydrolipoyl-E2/H (M00881)
